Folate biosynthesis in Weissella ceti
Subsystem of KBase model GCF_000750535.1, a genome-scale metabolic model of Weissella ceti. It holds 5 reactions and 2 genes.
The model file names no subsystems; reactions are grouped by the subsystem or pathway that their identifiers have in BiGG, VMH, KEGG or MetaCyc, so a group may be only a fragment of its pathway.

1. Tetrahydrofolate:L-glutamate gamma-ligase (ADP-forming), EC 6.3.2.17
   ATP + L-Glutamate + Tetrahydrofolate => ADP + Phosphate + H+ + THF-L-glutamate  (cytosol)
   Genes: WS105_RS04580 and WS105_RS05210
   KEGG R00942

2. 2-Amino-4-hydroxy-6-(erythro-1,2,3-trihydroxypropyl) dihydropteridine triphosphate phosphohydrolase (alkaline optimum), EC 3.1.3.1
   3 H2O + 7,8-Dihydroneopterin 3'-triphosphate => 3 Phosphate + 3 H+ + Dihydroneopterin  (cytosol)
   KEGG R04620

3. 2-amino-4-hydroxy-6-(D-erythro-1,2,3-trihydroxypropyl)-7,8-dihydropteridine glycolaldehyde-lyase, EC 4.1.2.25
   Dihydroneopterin => Glycolaldehyde + 6-hydroxymethyl dihydropterin  (cytosol)
   KEGG R03504

4. 2-amino-4-hydroxy-6-hydroxymethyl-7,8-dihydropteridine:4-aminobenzoate 2-amino-4-hydroxydihydropteridine-6-methenyltransferase, EC 2.5.1.15
   ABEE + 6-hydroxymethyl dihydropterin => H2O + Dihydropteroate  (cytosol)
   KEGG R03066

5. 7,8-dihydropteroate:L-glutamate ligase (ADP-forming), EC 6.3.2.12, 6.3.2.17
   ATP + L-Glutamate + Dihydropteroate => ADP + Phosphate + H+ + Dihydrofolate  (cytosol)
   Genes: WS105_RS04580 and WS105_RS05210
   KEGG R02237